Arginine and proline metabolism in Saccharomyces cerevisiae S288C
Subsystem of The Consensus Genome-Scale Metabolic Model of Yeast (hongzhonglu/digital_cell_course), a genome-scale metabolic model of Saccharomyces cerevisiae S288C. It holds 27 reactions and 17 genes.

1. adenosylmethionine decarboxylase (r_0145), EC 4.1.1.50
   H+ + S-adenosyl-L-methionine -> carbon dioxide + S-adenosylmethioninamine  (cytoplasm)
   Genes: SPE2 [YOL052C]
   Evidence: PMID 3087344
   KEGG R00178; MetaNetX MNXR95455

2. spermidine synthase (r_1001), EC 2.5.1.16
   putrescine + S-adenosylmethioninamine -> 5'-S-methyl-5'-thioadenosine + H+ + spermidine  (cytoplasm)
   Genes: SPE3 [YPR069C]
   KEGG R01920; MetaNetX MNXR95860

3. deoxyhypusine synthase, cytosolic/mitochondrial (r_0331), EC 2.5.1.46
   H2O [cytoplasm] + spermidine [cytoplasm] + ubiquinone-6 [mitochondrion] -> 4-aminobutanal [cytoplasm] + trimethylenediamine [cytoplasm] + ubiquinol-6 [mitochondrion]
   Genes: DYS1 [YHR068W]
   MetaNetX MNXR136013

4. 4-Aminobutyraldehyde:NAD+ oxidoreductase (r_4292), EC 1.2.1.3
   4-aminobutanal + H2O + NADP(+) <-> gamma-aminobutyrate + 2 H+ + NADPH  (cytoplasm)
   Genes: HFD1 [YMR110C]
   KEGG R01986; MetaNetX MNXR94991
   Note: added after new annotation (PR #142)

5. 4-aminobutanal:NAD+ 1-oxidoreductase; 4-aminobutyraldehyde:NAD+ oxidoreductase (r_4293), EC 1.2.1.3
   4-aminobutanal + H2O + NAD -> gamma-aminobutyrate + 2 H+ + NADH  (cytoplasm)
   Genes: HFD1 [YMR110C]
   KEGG R02549; MetaNetX MNXR95191
   Note: added after new annotation (PR #142)

6. spermine synthase (r_1002), EC 2.5.1.22
   S-adenosylmethioninamine + spermidine -> 5'-S-methyl-5'-thioadenosine + H+ + spermine  (cytoplasm)
   Genes: SPE4 [YLR146C]
   KEGG R02869; MetaNetX MNXR96042

7. poylamine oxidase (r_0937), EC 1.5.3.17
   H2O + oxygen + spermine -> 3-aminopropanal + hydrogen peroxide + spermidine  (cytoplasm)
   Genes: FMS1 [YMR020W]
   Evidence: PMID 12670477
   KEGG R09076; MetaNetX MNXR103059

8. spermidine acetyltransferase (r_2050)
   acetyl-CoA + spermidine -> coenzyme A + H+ + N(1)-acetylspermidine  (cytoplasm)
   MetaNetX MNXR104491

9. diamine transaminase (r_1739)
   acetyl-CoA + spermine -> coenzyme A + H+ + N(1)-acetylspermine  (cytoplasm)
   Genes: PAA1 [YDR071C]
   MetaNetX MNXR97455

10. amidase (r_0199), EC 6.3.5.7
   4-guanidinobutanamide + H2O -> 4-guanidinobutanoic acid + ammonium  (cytoplasm)
   Genes: AMD2 [YDR242W] or HER2 [YMR293C]
   KEGG R03180; MetaNetX MNXR95812

11. Aminobutyraldehyde dehydrogenase (r_0201), EC 1.2.1.5
   4-aminobutanal + H2O + NAD -> gamma-aminobutyrate + 2 H+ + NADH  (mitochondrion)
   Genes: ALD4 [YOR374W]
   KEGG R02549; MetaNetX MNXR95191

12. L-1-pyrroline-3-hydroxy-5-carboxylate dehydrogenase (r_0672), EC 1.2.1.88
   1-pyrroline-3-hydroxy-5-carboxylic acid + 2 H2O + NAD <-> erythro-4-hydroxy-L-glutamic acid + H+ + NADH  (mitochondrion)
   Genes: PUT2 [YHR037W]
   KEGG R04444; MetaNetX MNXR102616

13. L-4-hydroxyglutamate semialdehyde dehydrogenase (r_0673), EC 1.2.1.88
   H2O + L-4-hydroxyglutamic semialdehyde + NAD <-> erythro-4-hydroxy-L-glutamic acid + 2 H+ + NADH  (mitochondrion)
   Genes: PUT2 [YHR037W]
   KEGG R05051; MetaNetX MNXR95015

14. L-erythro-4-hydroxyglutamate:2-oxoglutarate aminotransferase (r_0681), EC 2.6.1.1
   2-oxoglutarate + erythro-4-hydroxy-L-glutamic acid -> 4-hydroxy-2-oxoglutarate + L-glutamate  (cytoplasm)
   Genes: AAT2 [YLR027C]
   KEGG R03266; MetaNetX MNXR97908

15. glutamate 5-kinase (r_0468), EC 2.7.2.11
   ATP + L-glutamate -> ADP + L-gamma-glutamyl phosphate  (cytoplasm)
   Genes: PRO1 [YDR300C]
   KEGG R00239; MetaNetX MNXR100277

16. glutamate-5-semialdehyde dehydrogenase (r_0473), EC 1.2.1.41
   H+ + L-gamma-glutamyl phosphate + NADPH -> L-glutamic 5-semialdehyde + NADP(+) + phosphate  (cytoplasm)
   Genes: PRO2 [YOR323C]
   KEGG R03313; MetaNetX MNXR99896

17. L-glutamate 5-semialdehyde dehydratase (r_1887)
   L-glutamic 5-semialdehyde <-> 1-pyrroline-5-carboxylate + H+ + H2O  (cytoplasm)
   KEGG R03314; MetaNetX MNXR99897

18. pyrroline-5-carboxylate reductase (r_0957), EC 1.5.1.2
   1-pyrroline-5-carboxylate + 2 H+ + NADPH -> L-proline + NADP(+)  (cytoplasm)
   Genes: PRO3 [YER023W]
   KEGG R01251; MetaNetX MNXR102302

19. L-erythro-4-hydroxyglutamate:2-oxoglutarate aminotransferase (r_0683), EC 2.6.1.1
   2-oxoglutarate + erythro-4-hydroxy-L-glutamic acid -> 4-hydroxy-2-oxoglutarate + L-glutamate  (peroxisome)
   Genes: AAT2 [YLR027C]
   KEGG R03266; MetaNetX MNXR97908

20. ornithine decarboxylase (r_0817), EC 4.1.1.17
   H+ + ornithine -> carbon dioxide + putrescine  (cytoplasm)
   Genes: SPE1 [YKL184W]
   KEGG R00670; MetaNetX MNXR102209

21. ornithine transaminase (r_0819), EC 2.6.1.13
   2-oxoglutarate + ornithine -> L-glutamate + L-glutamic 5-semialdehyde  (cytoplasm)
   Genes: CAR2 [YLR438W]
   KEGG R00667; MetaNetX MNXR102220

22. L-1-pyrroline-3-hydroxy-5-carboxylate spontaneous conversion to L-4-hydroxyglutamate semialdehyde (r_1871)
   1-pyrroline-3-hydroxy-5-carboxylic acid + H+ + H2O -> L-4-hydroxyglutamic semialdehyde  (mitochondrion)

23. N4-Acetylaminobutanal:NAD+ oxidoreductase (r_4302), EC 1.2.1.3
   H2O + NAD + N4-Acetylaminobutanal <-> 2 H+ + NADH + 4-Acetamidobutanoate  (cytoplasm)
   Genes: HFD1 [YMR110C]
   KEGG R05050; MetaNetX MNXR101805
   Note: added after new annotation (PR #142)

24. R07420 (r_4363)
   N-phosphocreatine -> phosphate + creatinine  (cytoplasm)
   KEGG R07420; MetaNetX MNXR111061
   Note: added after the Biolog update (PR #149); seed:rxn05129;N-phosphocreatine_P Source

25. ATP:L-arginine Nomega-phosphotransferase (r_4366), EC 2.7.3.3
   ADP + H+ + N(omega)-phospho-L-arginine <-> ATP + L-arginine  (cytoplasm)
   KEGG R00554; MetaNetX MNXR95943
   Note: added after the Biolog update (PR #149); rhea:22940;N(omega)-phospho-L-arginine_P Source

26. L-hydroxyproline reductase (NADP) (r_0687), EC 1.5.1.2
   1-pyrroline-3-hydroxy-5-carboxylic acid + 2 H+ + NADPH -> NADP(+) + trans-4-hydroxy-L-proline  (cytoplasm)
   Genes: PRO3 [YER023W]
   KEGG R03293; MetaNetX MNXR100699

27. trans-4-hydroxy-L-proline dehydrogenase (r_4760), EC 1.5.1.2
   NAD + trans-4-hydroxy-L-proline <-> 1-pyrroline-3-hydroxy-5-carboxylic acid + 2 H+ + NADH  (cytoplasm)
   Genes: PRO3 [YER023W]
   KEGG R03291; MetaNetX MNXR100698
   Note: New rxns from databases curation (PR #304)

Genes: SPE2, AMD2, HER2, ALD4, DYS1, PRO1, PRO2, PUT2, AAT2, PRO3, SPE1, CAR2, FMS1, SPE3, SPE4, PAA1, HFD1